A KEGG organism pathway
Organism: Hydrogenobaculum sp. HO (Prokaryotes > Bacteria > Aquificota > Hydrogenobaculum)
Projected from a reference pathway through KEGG orthologs, so not all of it need apply to this organism.

Reactions:
* beta-Alanine <=> 3-Oxopropanoate. beta-Alanine + 2-Oxoglutarate <=> 3-Oxopropanoate + L-Glutamate (R00908, EC 2.6.1.19). Catalysed by 4-aminobutyrate aminotransferase / (S)-3-amino-2-methylpropionate transaminase / 5-aminovalerate transaminase: HydHO_0035.
* beta-Alanine => Pantothenate. ATP + (R)-Pantoate + beta-Alanine <=> AMP + Diphosphate + Pantothenate (R02473, EC 6.3.2.1). Catalysed by pantoate--beta-alanine ligase: HydHO_0825.
* L-Aspartate => beta-Alanine. L-Aspartate <=> beta-Alanine + CO2 (R00489, EC 4.1.1.11). Catalysed by aspartate 1-decarboxylase: HydHO_0771.

The pathway described above: beta-Alanine metabolism - Hydrogenobaculum sp. HO
KEGG pathway hho00410
Class: Metabolism > Metabolism of other amino acids
